AGORA2 Pseudomonas aeruginosa SJTD 1: Glycolysis/gluconeogenesis
Organism: Pseudomonas aeruginosa SJTD 1
29 reactions and 64 genes.
Reactions are grouped by the subsystem they have in other AGORA2 strains.

1. alcohol dehydrogenase (ethanol) (ALCD2x), EC 1.1.1.1, 1.1.1.71
   Ethanol + NAD+ <=> Acetaldehyde + H+ + NADH  (cytoplasm)
   Genes: A214_RS19650 or A214_RS06755 or WP_003113749.1 or A214_RS05510 or WP_003113628.1 or A214_RS18870 or A214_RS18225 or A214_RS13995 or WP_017148664.1 or WP_003101834.1 or WP_017148664.1 or WP_003101834.1 or A214_RS18870 or A214_RS13995 or A214_RS18225 or WP_003113628.1 or A214_RS06755 or A214_RS19650 or WP_003113749.1 or A214_RS05510

2. Aldehyde Dehydrogenase (Acetaldehyde, NAD) (ALDD2x), EC 1.2.1.3, 1.2.1.5
   Acetaldehyde + H2O + NAD+ => Acetate + 2 H+ + NADH  (cytoplasm)
   Genes: A214_RS18190 or WP_003101377.1 or WP_003101230.1 or A214_RS03700 or WP_003086325.1 or WP_003098285.1 or A214_RS02940 or A214_RS00145 or WP_003160203.1 or A214_RS06110 or WP_016253590.1 or WP_003118247.1 or A214_RS00990 or WP_017149021.1 or WP_003107137.1 or WP_017148894.1 or WP_003159318.1 or WP_003117412.1

3. Acetyl Coenzyme A Synthetase (ACS), EC 6.2.1.1
   Acetate + ATP + CoA => Acetyl-CoA + AMP + Diphosphate  (cytoplasm)
   Genes: A214_RS12670 or WP_003095161.1 or A214_RS09085 or WP_003110260.1

4. pyruvate dehydrogenase (dihydrolipoamide) reversible (PDHbr), EC 2.3.1.12
   S-Acetyldihydrolipoamide + CoA <=> Acetyl-CoA + dihydrolipoamide  (cytoplasm)
   Genes: A214_RS07625 or A214_RS00805

5. pyruvate dehydrogenase (dihydrolipoamide dehydrogenase) (PDHc), EC 1.8.1.4
   dihydrolipoamide + NAD+ => H+ + lipoamide + NADH  (cytoplasm)
   Genes: A214_RS19525 or A214_RS08580 or A214_RS16125

6. aldehyde dehydrogenase D glyceraldehyde NAD (ALDD8x)
   D-Glyceraldehyde + H2O + NAD+ => D-glycerate + 2 H+ + NADH  (cytoplasm)
   Genes: WP_003098285.1 or A214_RS00145 or A214_RS02940 or A214_RS03700 or WP_003086325.1 or WP_003101377.1 or WP_003101230.1 or A214_RS18190 or WP_003118247.1 or WP_003160203.1 or A214_RS06110 or WP_016253590.1 or WP_003107137.1 or WP_017149021.1 or A214_RS00990 or WP_003117412.1 or WP_003159318.1 or WP_017148894.1

7. Enolase (ENO), EC 4.2.1.11
   D-Glycerate 2-phosphate <=> H2O + Phosphoenolpyruvate  (cytoplasm)
   Genes: 1193501.3.184_3.peg

8. Pyruvate Kinase (PYK), EC 2.7.1.40
   ADP + H+ + Phosphoenolpyruvate => ATP + Pyruvate  (cytoplasm)
   Genes: 1193501.3.3573_36.peg or 1193501.3.907_36.peg

9. L-Lactate Dehydrogenase (LDH_L), EC 1.1.1.27
   L-lactate + NAD+ <=> H+ + NADH + Pyruvate  (cytoplasm)
   Genes: A214_RS08885 or A214_RS20185 or A214_RS08885 or A214_RS20185

10. phosphoenolpyruvate synthase (PPS), EC 2.7.9.2
   ATP + H2O + Pyruvate => AMP + 2 H+ + Phosphoenolpyruvate + phosphate  (cytoplasm)
   Genes: WP_003098065.1 or A214_RS17065

11. fructose-1-phosphate kinase (FRUK), EC 2.7.1.56
   ATP + D-Fructose 1-phosphate => ADP + D-Fructose 1,6-bisphosphate + H+  (cytoplasm)
   Genes: unknown gene and (A214_RS26305 or WP_003143313.1)

12. Fructose-Bisphosphate Aldolase (FBA), EC 4.1.2.13
   D-Fructose 1,6-bisphosphate <=> Dihydroxyacetone phosphate + Glyceraldehyde 3-phosphate  (cytoplasm)
   Genes: 1193501.3.2487_5.peg

13. Triose-Phosphate Isomerase (TPI), EC 5.3.1.1
   Dihydroxyacetone phosphate <=> Glyceraldehyde 3-phosphate  (cytoplasm)
   Genes: 1193501.3.1542_45.peg

14. Glyceraldehyde-3-Phosphate Dehydrogenase (GAPD), EC 1.2.1.12, 1.2.1.59
   Glyceraldehyde 3-phosphate + NAD+ + phosphate <=> 3-Phospho-D-glyceroyl phosphate + H+ + NADH  (cytoplasm)
   Genes: 1193501.3.4484_13.peg or 1193501.3.5363_11.peg

15. Acylphosphatase (ACYP), EC 3.6.1.7
   3-Phospho-D-glyceroyl phosphate + H2O => 3-Phospho-D-glycerate + H+ + phosphate  (cytoplasm)
   Genes: A214_RS13035

16. Phosphoglycerate Kinase (PGK), EC 2.7.2.3
   3-Phospho-D-glycerate + ATP <=> 3-Phospho-D-glyceroyl phosphate + ADP  (cytoplasm)
   Genes: 1193501.3.2484_30.peg

17. Diphosphoglyceromutase (DPGM), EC 5.4.2.4
   3-Phospho-D-glyceroyl phosphate <=> 2,3-bisphosphonato-D-glycerate(5-) + H+  (cytoplasm)
   Genes: WP_017148678.1 or A214_RS23130 or A214_RS06060

18. D-Glyceraldehyde-3-phosphate:NADP+ oxidoreductase(phosphorylating) (GAPD_NADP), EC 1.2.1.13, 1.2.1.59
   Glyceraldehyde 3-phosphate + NADP+ + phosphate <=> 3-Phospho-D-glyceroyl phosphate + H+ + NADPH  (cytoplasm)
   Genes: 1193501.3.4484_13.peg

19. Phosphoglycerate Mutase (PGM), EC 5.4.2.1, 5.4.2.11, 5.4.2.12
   D-Glycerate 2-phosphate <=> 3-Phospho-D-glycerate  (cytoplasm)
   Genes: 1193501.3.2015_34.peg

20. Fructose-Bisphosphatase (FBP), EC 3.1.3.11
   D-Fructose 1,6-bisphosphate + H2O => D-Fructose 6-phosphate + phosphate  (cytoplasm)
   Genes: 1193501.3.1993_8.peg

21. beta-D-Glucose 6-phosphate ketol-isomerase (G6PI3), EC 5.3.1.9
   beta-D-glucose 6-phosphate <=> D-Fructose 6-phosphate  (cytoplasm)
   Genes: A214_RS09090 or WP_003100194.1

22. Phosphofructokinase (PFK), EC 2.7.1.11
   ATP + D-Fructose 6-phosphate => ADP + D-Fructose 1,6-bisphosphate + H+  (cytoplasm)

23. Glucose-6-Phosphate Isomerase (PGI), EC 5.3.1.9
   D-Glucose 6-phosphate <=> D-Fructose 6-phosphate  (cytoplasm)
   Genes: 1193501.3.1526_27.peg

24. aldose 1-epimerase (glucose), reversible (GALM1r), EC 5.1.3.3
   beta D-glucose <=> D-glucose  (cytoplasm)
   Genes: A214_RS24455 or A214_RS05535

25. Hexokinase (D-Glucose:ATP) (HEX1), EC 2.7.1.1, 2.7.1.2
   ATP + D-glucose => ADP + D-Glucose 6-phosphate + H+  (cytoplasm)
   Genes: A214_RS24495 or WP_003114838.1

26. alpha-D-Glucose 6-phosphate ketol-isomerase (G6PI), EC 5.3.1.9
   D-Glucose 6-phosphate <=> beta-D-glucose 6-phosphate  (cytoplasm)
   Genes: WP_003100194.1 or A214_RS09090

27. Phosphoglucomutase (PGMT), EC 5.4.2.2, 5.4.2.5, 5.4.2.8
   D-Glucose 1-phosphate <=> D-Glucose 6-phosphate  (cytoplasm)
   Genes: A214_RS06060

28. ATPD-glucose 6-phosphotransferase (HEXb), EC 2.7.1.1
   ATP + beta D-glucose => ADP + beta-D-glucose 6-phosphate + H+  (cytoplasm)
   Genes: WP_003114838.1 or A214_RS24495

29. Phosphofructokinase (PFK_2), EC 2.7.1.11
   ATP + D-Tagatose 6-phosphate => ADP + H+ + D-Tagatose 1,6-biphosphate  (cytoplasm)
   Genes: (A214_RS26305 or WP_003143313.1) and unknown gene